Pathway: ABC transporters - Brevundimonas sp. NIBR11
KEGG pathway bren02010
Organism: Brevundimonas sp. NIBR11 (Prokaryotes > Bacteria > Alphaproteobacteria > Brevundimonas)
The steps and any description are KEGG's general ones. This genome's genes are matched to them by orthology.
Only part of this genome's gene assignments is listed here.
Class: Environmental Information Processing > Membrane transport

Interactions and regulation (reference wiring, genes placed by orthology)
Orthophosphate is linked to sphX (relation type not given).
Orthophosphoric monoester is linked to the complex of phnC + phnD2 (relation type not given).
Capsular polysaccharide is linked to kpsM (relation type not given).
L-Amino acid is linked to yhdW (relation type not given).
Lipoprotein is linked to lolE (relation type not given).
Lipopolysaccharide is linked to lptB (relation type not given).
Heme is linked to the complex of ccmA + ccmB (relation type not given).
D-Methionine is linked to the complex of metN + metP + KKHFBJBL_01198 [metQ] (relation type not given).
Phospholipid is linked to mkl (relation type not given).
Biotin is linked to bioY (relation type not given).
Biotin is linked to bioY (relation type not given).

Genes
sphX (KKHFBJBL_02497): phosphate transport system substrate-binding protein [K02040]
phnC (KKHFBJBL_02500): phosphonate transport system ATP-binding protein [K02041; EC 7.3.2.2]
phnD2 (KKHFBJBL_02499): phosphonate transport system substrate-binding protein [K02044]
mkl (KKHFBJBL_00688): phospholipid/cholesterol/gamma-HCH transport system ATP-binding protein [K02065]
metN (KKHFBJBL_01196): D-methionine transport system ATP-binding protein [K02071]
metP (KKHFBJBL_01197): D-methionine transport system permease protein [K02072]
KKHFBJBL_01198: Membrane lipoprotein TpN32 [K02073]
ccmA (KKHFBJBL_00019): heme exporter protein A [K02193; EC 7.6.2.5]
ccmB (KKHFBJBL_00020): heme exporter protein B [K02194]
bioY (KKHFBJBL_02670): biotin transport system substrate-specific component [K03523]
lptB (KKHFBJBL_00114): lipopolysaccharide export system ATP-binding protein [K06861; EC 7.5.2.5]
kpsM (KKHFBJBL_02520): capsular polysaccharide transport system permease protein [K09688]
lolE (KKHFBJBL_01645): lipoprotein-releasing system permease protein [K09808]
ftsE (KKHFBJBL_02550): cell division transport system ATP-binding protein [K09812]
yhdW (KKHFBJBL_01327): general L-amino acid transport system substrate-binding protein [K09969]
prsD (KKHFBJBL_00125): ATP-binding cassette, subfamily C, type I secretion system permease/ATPase [K12536]
bcrA (KKHFBJBL_01121): lantibiotic transport system ATP-binding protein [K20459]
atm1 (KKHFBJBL_01592): ATP-binding cassette, subfamily B, heavy metal transporter [K24821]
